AGORA 1.03 Bacteroides sp. 1_1_30: Nucleotide salvage pathway
Organism: Bacteroides sp. 1_1_30
4 reactions and 3 genes.

1. Adenine Phosphoribosyltransferase, EC 2.4.2.7, 2.4.2.8
   Adenine + 5-Phospho-alpha-D-ribose 1-diphosphate → AMP + Diphosphate  (cytosol)
   Genes: 457387.3.peg.1627

2. Guanine Phosphoribosyltransferase, EC 2.4.2.22, 2.4.2.7, 2.4.2.8
   Guanine + 5-Phospho-alpha-D-ribose 1-diphosphate → GMP + Diphosphate  (cytosol)
   Genes: 457387.3.peg.4669

3. Hypoxanthine Phosphoribosyltransferase (Hypoxanthine), EC 2.4.2.8
   Hypoxanthine + 5-Phospho-alpha-D-ribose 1-diphosphate → IMP + Diphosphate  (cytosol)
   Genes: 457387.3.peg.4669

4. uracil phosphoribosyltransferase, EC 2.4.2.9
   5-Phospho-alpha-D-ribose 1-diphosphate + uracil → Diphosphate + UMP  (cytosol)
   Genes: 457387.3.peg.2435